Biosynthesis of secondary metabolites in Saccharomyces cerevisiae S288C (part 4 of 4)
Subsystem of model_3HP (SysBioChalmers/workshops), a genome-scale metabolic model of Saccharomyces cerevisiae S288C. It holds 605 reactions and 293 genes.

474. dihydroxyacetone phosphate acyltransferase (18:1), ER membrane (r_2315), EC 2.3.1.15, 2.3.1.42
   oleoyl-CoA + dihydroxyacetone phosphate -> CoA + acylglycerone phosphate (18:1)  (endoplasmic reticulum membrane)
   Genes: GPT2 [YKR067W]

475. glycerol-3-phosphate acyltransferase (16:0), lipid particle (r_2316), EC 2.3.1.15, 2.3.1.42
   glycerol 3-phosphate + palmitoyl-CoA -> CoA + 1-acyl-sn-glycerol 3-phosphate (16:0)  (lipid particle)
   Genes: GPT2 [YKR067W]

476. 1-acyl-sn-glycerol-3-phosphate acyltransferase (1-16:0, 2-18:1), lipid particle (r_2340), EC 2.3.1.51, 3.1.1.3
   oleoyl-CoA + 1-acyl-sn-glycerol 3-phosphate (16:0) -> CoA + phosphatidate (1-16:0, 2-18:1)  (lipid particle)
   Genes: SLC1 [YDL052C] or TGL4 [YKR089C] or TGL5 [YOR081C]

477. glycerol-3-phosphate acyltransferase (16:1), lipid particle (r_2317), EC 2.3.1.15, 2.3.1.42
   glycerol 3-phosphate + palmitoleoyl-CoA(4-) -> CoA + 1-acyl-sn-glycerol 3-phosphate (16:1)  (lipid particle)
   Genes: GPT2 [YKR067W]

478. 1-acyl-sn-glycerol-3-phosphate acyltransferase (1-16:1, 2-18:1), lipid particle (r_2341), EC 2.3.1.51, 3.1.1.3
   oleoyl-CoA + 1-acyl-sn-glycerol 3-phosphate (16:1) -> CoA + phosphatidate (1-16:1, 2-18:1)  (lipid particle)
   Genes: SLC1 [YDL052C] or TGL4 [YKR089C] or TGL5 [YOR081C]

479. glycerol-3-phosphate acyltransferase (18:0), lipid particle (r_2318), EC 2.3.1.15, 2.3.1.42
   glycerol 3-phosphate + stearoyl-CoA -> CoA + 1-acyl-sn-glycerol 3-phosphate (18:0)  (lipid particle)
   Genes: GPT2 [YKR067W]

480. 1-acyl-sn-glycerol-3-phosphate acyltransferase (1-18:0, 2-18:1), lipid particle (r_2342), EC 2.3.1.51, 3.1.1.3
   oleoyl-CoA + 1-acyl-sn-glycerol 3-phosphate (18:0) -> CoA + phosphatidate (1-18:0, 2-18:1)  (lipid particle)
   Genes: SLC1 [YDL052C] or TGL4 [YKR089C] or TGL5 [YOR081C]

481. glycerol-3-phosphate acyltransferase (18:1), lipid particle (r_2319), EC 2.3.1.15, 2.3.1.42
   glycerol 3-phosphate + oleoyl-CoA -> CoA + 1-acyl-sn-glycerol 3-phosphate (18:1)  (lipid particle)
   Genes: GPT2 [YKR067W]

482. 1-acyl-sn-glycerol-3-phosphate acyltransferase (1-18:1, 2-18:1), lipid particle (r_2343), EC 2.3.1.51, 3.1.1.3
   oleoyl-CoA + 1-acyl-sn-glycerol 3-phosphate (18:1) -> CoA + phosphatidate (1-18:1, 2-18:1)  (lipid particle)
   Genes: SLC1 [YDL052C] or TGL4 [YKR089C] or TGL5 [YOR081C]

483. dihydroxyacetone phosphate acyltransferase (16:0), lipid particle (r_2320), EC 2.3.1.15, 2.3.1.42
   dihydroxyacetone phosphate + palmitoyl-CoA -> CoA + acylglycerone phosphate (16:0)  (lipid particle)
   Genes: GPT2 [YKR067W]

484. dihydroxyacetone phosphate acyltransferase (16:1), lipid particle (r_2321), EC 2.3.1.15, 2.3.1.42
   dihydroxyacetone phosphate + palmitoleoyl-CoA(4-) -> CoA + acylglycerone phosphate (16:1)  (lipid particle)
   Genes: GPT2 [YKR067W]

485. dihydroxyacetone phosphate acyltransferase (18:0), lipid particle (r_2322), EC 2.3.1.15, 2.3.1.42
   dihydroxyacetone phosphate + stearoyl-CoA -> CoA + acylglycerone phosphate (18:0)  (lipid particle)
   Genes: GPT2 [YKR067W]

486. dihydroxyacetone phosphate acyltransferase (18:1), lipid particle (r_2323), EC 2.3.1.15, 2.3.1.42
   dihydroxyacetone phosphate + oleoyl-CoA -> CoA + acylglycerone phosphate (18:1)  (lipid particle)
   Genes: GPT2 [YKR067W]

487. CDP-diacylglycerol synthase (1-16:0, 2-16:1), mitochondrial membrane (r_2440), EC 2.7.7.41
   phosphatidate (1-16:0, 2-16:1) + CTP + H+ <-> diphosphate + CDP-diacylglycerol (1-16:0, 2-16:1)  (mitochondrial membrane)
   Genes: CDS1 [YBR029C]

488. CDP-diacylglycerol synthase (1-16:1, 2-16:1), mitochondrial membrane (r_2441), EC 2.7.7.41
   CTP + H+ + phosphatidate (1-16:1, 2-16:1) <-> diphosphate + CDP-diacylglycerol (1-16:1, 2-16:1)  (mitochondrial membrane)
   Genes: CDS1 [YBR029C]

489. CDP-diacylglycerol synthase (1-18:0, 2-16:1), mitochondrial membrane (r_2442), EC 2.7.7.41
   CTP + H+ + phosphatidate (1-18:0, 2-16:1) <-> diphosphate + CDP-diacylglycerol (1-18:0, 2-16:1)  (mitochondrial membrane)
   Genes: CDS1 [YBR029C]

490. CDP-diacylglycerol synthase (1-18:1, 2-16:1), mitochondrial membrane (r_2443), EC 2.7.7.41
   CTP + H+ + phosphatidate (1-18:1, 2-16:1) <-> diphosphate + CDP-diacylglycerol (1-18:1, 2-16:1)  (mitochondrial membrane)
   Genes: CDS1 [YBR029C]

491. CDP-diacylglycerol synthase (1-16:0, 2-18:1), mitochondrial membrane (r_2444), EC 2.7.7.41
   CTP + H+ + phosphatidate (1-16:0, 2-18:1) <-> diphosphate + CDP-diacylglycerol (1-16:0, 2-18:1)  (mitochondrial membrane)
   Genes: CDS1 [YBR029C]

492. CDP-diacylglycerol synthase (1-16:1, 2-18:1), mitochondrial membrane (r_2445), EC 2.7.7.41
   CTP + H+ + phosphatidate (1-16:1, 2-18:1) <-> diphosphate + CDP-diacylglycerol (1-16:1, 2-18:1)  (mitochondrial membrane)
   Genes: CDS1 [YBR029C]

493. PS decarboxylase (1-16:0, 2-16:1), mitochondrial membrane (r_2464), EC 4.1.1.65
   H+ + phosphatidyl-L-serine (1-16:0, 2-16:1) -> CO2 + phosphatidylethanolamine (1-16:0, 2-16:1)  (mitochondrial membrane)
   Genes: PSD1 [YNL169C]

494. PS decarboxylase (1-16:1, 2-16:1), mitochondrial membrane (r_2465), EC 4.1.1.65
   H+ + phosphatidyl-L-serine (1-16:1, 2-16:1) -> CO2 + phosphatidylethanolamine (1-16:1, 2-16:1)  (mitochondrial membrane)
   Genes: PSD1 [YNL169C]

495. PS decarboxylase (1-18:0, 2-16:1), mitochondrial membrane (r_2466), EC 4.1.1.65
   H+ + phosphatidyl-L-serine (1-18:0, 2-16:1) -> CO2 + phosphatidylethanolamine (1-18:0, 2-16:1)  (mitochondrial membrane)
   Genes: PSD1 [YNL169C]

496. PS decarboxylase (1-18:1, 2-16:1), mitochondrial membrane (r_2467), EC 4.1.1.65
   H+ + phosphatidyl-L-serine (1-18:1, 2-16:1) -> CO2 + phosphatidylethanolamine (1-18:1, 2-16:1)  (mitochondrial membrane)
   Genes: PSD1 [YNL169C]

497. PS decarboxylase (1-16:0, 2-18:1), mitochondrial membrane (r_2468), EC 4.1.1.65
   H+ + phosphatidyl-L-serine (1-16:0, 2-18:1) -> CO2 + phosphatidylethanolamine (1-16:0, 2-18:1)  (mitochondrial membrane)
   Genes: PSD1 [YNL169C]

498. PS decarboxylase (1-16:1, 2-18:1), mitochondrial membrane (r_2469), EC 4.1.1.65
   H+ + phosphatidyl-L-serine (1-16:1, 2-18:1) -> CO2 + phosphatidylethanolamine (1-16:1, 2-18:1)  (mitochondrial membrane)
   Genes: PSD1 [YNL169C]

499. PS decarboxylase (1-18:0, 2-18:1), mitochondrial membrane (r_2470), EC 4.1.1.65
   H+ + phosphatidyl-L-serine (1-18:0, 2-18:1) -> CO2 + phosphatidylethanolamine (1-18:0, 2-18:1)  (mitochondrial membrane)
   Genes: PSD1 [YNL169C]

500. PS decarboxylase (1-18:1, 2-18:1), mitochondrial membrane (r_2471), EC 4.1.1.65
   H+ + phosphatidyl-L-serine (1-18:1, 2-18:1) -> CO2 + phosphatidylethanolamine (1-18:1, 2-18:1)  (mitochondrial membrane)
   Genes: PSD1 [YNL169C]

501. PS decarboxylase (1-16:0, 2-16:1), Golgi membrane (r_2472), EC 4.1.1.65
   phosphatidyl-L-serine (1-16:0, 2-16:1) + H+ -> CO2 + phosphatidylethanolamine (1-16:0, 2-16:1)  (Golgi membrane)
   Genes: PSD2 [YGR170W]

502. PS decarboxylase (1-16:1, 2-16:1), Golgi membrane (r_2473), EC 4.1.1.65
   H+ + phosphatidyl-L-serine (1-16:1, 2-16:1) -> CO2 + phosphatidylethanolamine (1-16:1, 2-16:1)  (Golgi membrane)
   Genes: PSD2 [YGR170W]

503. PS decarboxylase (1-18:0, 2-16:1), Golgi membrane (r_2474), EC 4.1.1.65
   H+ + phosphatidyl-L-serine (1-18:0, 2-16:1) -> CO2 + phosphatidylethanolamine (1-18:0, 2-16:1)  (Golgi membrane)
   Genes: PSD2 [YGR170W]

504. PS decarboxylase (1-18:1, 2-16:1), Golgi membrane (r_2475), EC 4.1.1.65
   H+ + phosphatidyl-L-serine (1-18:1, 2-16:1) -> CO2 + phosphatidylethanolamine (1-18:1, 2-16:1)  (Golgi membrane)
   Genes: PSD2 [YGR170W]

505. PS decarboxylase (1-16:0, 2-18:1), Golgi membrane (r_2476), EC 4.1.1.65
   H+ + phosphatidyl-L-serine (1-16:0, 2-18:1) -> CO2 + phosphatidylethanolamine (1-16:0, 2-18:1)  (Golgi membrane)
   Genes: PSD2 [YGR170W]

506. PS decarboxylase (1-16:1, 2-18:1), Golgi membrane (r_2477), EC 4.1.1.65
   H+ + phosphatidyl-L-serine (1-16:1, 2-18:1) -> CO2 + phosphatidylethanolamine (1-16:1, 2-18:1)  (Golgi membrane)
   Genes: PSD2 [YGR170W]

507. PS decarboxylase (1-18:0, 2-18:1), Golgi membrane (r_2478), EC 4.1.1.65
   H+ + phosphatidyl-L-serine (1-18:0, 2-18:1) -> CO2 + phosphatidylethanolamine (1-18:0, 2-18:1)  (Golgi membrane)
   Genes: PSD2 [YGR170W]

508. PS decarboxylase (1-18:1, 2-18:1), Golgi membrane (r_2479), EC 4.1.1.65
   H+ + phosphatidyl-L-serine (1-18:1, 2-18:1) -> CO2 + phosphatidylethanolamine (1-18:1, 2-18:1)  (Golgi membrane)
   Genes: PSD2 [YGR170W]

509. PS decarboxylase (1-16:0, 2-16:1), vacuolar membrane (r_2480), EC 4.1.1.65
   phosphatidyl-L-serine (1-16:0, 2-16:1) + H+ -> CO2 + phosphatidylethanolamine (1-16:0, 2-16:1)  (vacuolar membrane)
   Genes: PSD2 [YGR170W]

510. PS decarboxylase (1-16:1, 2-16:1), vacuolar membrane (r_2481), EC 4.1.1.65
   H+ + phosphatidyl-L-serine (1-16:1, 2-16:1) -> CO2 + phosphatidylethanolamine (1-16:1, 2-16:1)  (vacuolar membrane)
   Genes: PSD2 [YGR170W]

511. PS decarboxylase (1-18:0, 2-16:1), vacuolar membrane (r_2482), EC 4.1.1.65
   H+ + phosphatidyl-L-serine (1-18:0, 2-16:1) -> CO2 + phosphatidylethanolamine (1-18:0, 2-16:1)  (vacuolar membrane)
   Genes: PSD2 [YGR170W]

512. PS decarboxylase (1-18:1, 2-16:1), vacuolar membrane (r_2483), EC 4.1.1.65
   H+ + phosphatidyl-L-serine (1-18:1, 2-16:1) -> CO2 + phosphatidylethanolamine (1-18:1, 2-16:1)  (vacuolar membrane)
   Genes: PSD2 [YGR170W]

513. PS decarboxylase (1-16:0, 2-18:1), vacuolar membrane (r_2484), EC 4.1.1.65
   H+ + phosphatidyl-L-serine (1-16:0, 2-18:1) -> CO2 + phosphatidylethanolamine (1-16:0, 2-18:1)  (vacuolar membrane)
   Genes: PSD2 [YGR170W]

514. PS decarboxylase (1-16:1, 2-18:1), vacuolar membrane (r_2485), EC 4.1.1.65
   H+ + phosphatidyl-L-serine (1-16:1, 2-18:1) -> CO2 + phosphatidylethanolamine (1-16:1, 2-18:1)  (vacuolar membrane)
   Genes: PSD2 [YGR170W]

515. PS decarboxylase (1-18:0, 2-18:1), vacuolar membrane (r_2486), EC 4.1.1.65
   H+ + phosphatidyl-L-serine (1-18:0, 2-18:1) -> CO2 + phosphatidylethanolamine (1-18:0, 2-18:1)  (vacuolar membrane)
   Genes: PSD2 [YGR170W]

516. PS decarboxylase (1-18:1, 2-18:1), vacuolar membrane (r_2487), EC 4.1.1.65
   H+ + phosphatidyl-L-serine (1-18:1, 2-18:1) -> CO2 + phosphatidylethanolamine (1-18:1, 2-18:1)  (vacuolar membrane)
   Genes: PSD2 [YGR170W]

517. PC phospholipase D (1-16:0, 2-16:1), cell envelope (r_3104), EC 3.1.4.4
   phosphatidylcholine (1-16:0, 2-16:1) + H2O -> choline + H+ + phosphatidate (1-16:0, 2-16:1)  (cell envelope)
   Genes: SPO14 [YKR031C]

518. PC phospholipase D (1-16:1, 2-16:1), cell envelope (r_3105), EC 3.1.4.4
   H2O + phosphatidylcholine (1-16:1, 2-16:1) -> choline + H+ + phosphatidate (1-16:1, 2-16:1)  (cell envelope)
   Genes: SPO14 [YKR031C]

519. PC phospholipase D (1-18:0, 2-16:1), cell envelope (r_3106), EC 3.1.4.4
   H2O + phosphatidylcholine (1-18:0, 2-16:1) -> choline + H+ + phosphatidate (1-18:0, 2-16:1)  (cell envelope)
   Genes: SPO14 [YKR031C]

520. PC phospholipase D (1-18:1, 2-16:1), cell envelope (r_3107), EC 3.1.4.4
   H2O + phosphatidylcholine (1-18:1, 2-16:1) -> choline + H+ + phosphatidate (1-18:1, 2-16:1)  (cell envelope)
   Genes: SPO14 [YKR031C]

521. PC phospholipase D (1-16:0, 2-18:1), cell envelope (r_3108), EC 3.1.4.4
   H2O + phosphatidylcholine (1-16:0, 2-18:1) -> choline + H+ + phosphatidate (1-16:0, 2-18:1)  (cell envelope)
   Genes: SPO14 [YKR031C]

522. PC phospholipase D (1-16:1, 2-18:1), cell envelope (r_3109), EC 3.1.4.4
   H2O + phosphatidylcholine (1-16:1, 2-18:1) -> choline + H+ + phosphatidate (1-16:1, 2-18:1)  (cell envelope)
   Genes: SPO14 [YKR031C]

523. PC phospholipase D (1-18:0, 2-18:1), cell envelope (r_3110), EC 3.1.4.4
   H2O + phosphatidylcholine (1-18:0, 2-18:1) -> choline + H+ + phosphatidate (1-18:0, 2-18:1)  (cell envelope)
   Genes: SPO14 [YKR031C]

524. PC phospholipase D (1-18:1, 2-18:1), cell envelope (r_3111), EC 3.1.4.4
   H2O + phosphatidylcholine (1-18:1, 2-18:1) -> choline + H+ + phosphatidate (1-18:1, 2-18:1)  (cell envelope)
   Genes: SPO14 [YKR031C]

525. DGPP phosphatase (1-16:0, 2-16:1), vacuolar membrane (r_3224), EC 3.1.3.4, 3.1.3.81
   H2O + 1,2-diacylglycerol 3-diphosphate (1-16:0, 2-16:1) -> phosphatidate (1-16:0, 2-16:1) + phosphate + H+  (vacuolar membrane)
   Genes: DPP1 [YDR284C]

526. PA phosphatase (1-16:0, 2-16:1), vacuolar membrane (r_2352), EC 3.1.3.4, 3.1.3.81
   phosphatidate (1-16:0, 2-16:1) + H2O -> phosphate + diglyceride (1-16:0, 2-16:1)  (vacuolar membrane)
   Genes: DPP1 [YDR284C]

527. DGPP phosphatase (1-16:1, 2-16:1), vacuolar membrane (r_3225), EC 3.1.3.4, 3.1.3.81
   H2O + 1,2-diacylglycerol 3-diphosphate (1-16:1, 2-16:1) -> phosphate + phosphatidate (1-16:1, 2-16:1) + H+  (vacuolar membrane)
   Genes: DPP1 [YDR284C]

528. PA phosphatase (1-16:1, 2-16:1), vacuolar membrane (r_2354), EC 3.1.3.4, 3.1.3.81
   H2O + phosphatidate (1-16:1, 2-16:1) -> phosphate + diglyceride (1-16:1, 2-16:1)  (vacuolar membrane)
   Genes: DPP1 [YDR284C]

529. DGPP phosphatase (1-18:0, 2-16:1), vacuolar membrane (r_3226), EC 3.1.3.4, 3.1.3.81
   H2O + 1,2-diacylglycerol 3-diphosphate (1-18:0, 2-16:1) -> phosphate + phosphatidate (1-18:0, 2-16:1) + H+  (vacuolar membrane)
   Genes: DPP1 [YDR284C]

530. PA phosphatase (1-18:0, 2-16:1), vacuolar membrane (r_2356), EC 3.1.3.4, 3.1.3.81
   H2O + phosphatidate (1-18:0, 2-16:1) -> phosphate + diglyceride (1-18:0, 2-16:1)  (vacuolar membrane)
   Genes: DPP1 [YDR284C]

531. DGPP phosphatase (1-18:1, 2-16:1), vacuolar membrane (r_3227), EC 3.1.3.4, 3.1.3.81
   H2O + 1,2-diacylglycerol 3-diphosphate (1-18:1, 2-16:1) -> phosphate + phosphatidate (1-18:1, 2-16:1) + H+  (vacuolar membrane)
   Genes: DPP1 [YDR284C]

532. PA phosphatase (1-18:1, 2-16:1), vacuolar membrane (r_2358), EC 3.1.3.4, 3.1.3.81
   H2O + phosphatidate (1-18:1, 2-16:1) -> phosphate + diglyceride (1-18:1, 2-16:1)  (vacuolar membrane)
   Genes: DPP1 [YDR284C]

533. DGPP phosphatase (1-16:0, 2-18:1), vacuolar membrane (r_3228), EC 3.1.3.4, 3.1.3.81
   H2O + 1,2-diacylglycerol 3-diphosphate (1-16:0, 2-18:1) -> phosphate + phosphatidate (1-16:0, 2-18:1) + H+  (vacuolar membrane)
   Genes: DPP1 [YDR284C]

534. PA phosphatase (1-16:0, 2-18:1), vacuolar membrane (r_2353), EC 3.1.3.4, 3.1.3.81
   H2O + phosphatidate (1-16:0, 2-18:1) -> phosphate + diglyceride (1-16:0, 2-18:1)  (vacuolar membrane)
   Genes: DPP1 [YDR284C]

535. DGPP phosphatase (1-16:1, 2-18:1), vacuolar membrane (r_3229), EC 3.1.3.4, 3.1.3.81
   H2O + 1,2-diacylglycerol 3-diphosphate (1-16:1, 2-18:1) -> phosphate + phosphatidate (1-16:1, 2-18:1) + H+  (vacuolar membrane)
   Genes: DPP1 [YDR284C]

536. PA phosphatase (1-16:1, 2-18:1), vacuolar membrane (r_2355), EC 3.1.3.4, 3.1.3.81
   H2O + phosphatidate (1-16:1, 2-18:1) -> phosphate + diglyceride (1-16:1, 2-18:1)  (vacuolar membrane)
   Genes: DPP1 [YDR284C]

537. DGPP phosphatase (1-18:0, 2-18:1), vacuolar membrane (r_3230), EC 3.1.3.4, 3.1.3.81
   H2O + 1,2-diacylglycerol 3-diphosphate (1-18:0, 2-18:1) -> phosphate + phosphatidate (1-18:0, 2-18:1) + H+  (vacuolar membrane)
   Genes: DPP1 [YDR284C]

538. PA phosphatase (1-18:0, 2-18:1), vacuolar membrane (r_2357), EC 3.1.3.4, 3.1.3.81
   H2O + phosphatidate (1-18:0, 2-18:1) -> phosphate + diglyceride (1-18:0, 2-18:1)  (vacuolar membrane)
   Genes: DPP1 [YDR284C]

539. DGPP phosphatase (1-18:1, 2-18:1), vacuolar membrane (r_3231), EC 3.1.3.4, 3.1.3.81
   H2O + 1,2-diacylglycerol 3-diphosphate (1-18:1, 2-18:1) -> phosphate + phosphatidate (1-18:1, 2-18:1) + H+  (vacuolar membrane)
   Genes: DPP1 [YDR284C]

540. PA phosphatase (1-18:1, 2-18:1), vacuolar membrane (r_2359), EC 3.1.3.4, 3.1.3.81
   H2O + phosphatidate (1-18:1, 2-18:1) -> phosphate + diglyceride (1-18:1, 2-18:1)  (vacuolar membrane)
   Genes: DPP1 [YDR284C]

541. lysoPA phosphatase (16:0), vacuolar membrane (r_3244), EC 3.1.3.4, 3.1.3.81
   H2O + 1-acyl-sn-glycerol 3-phosphate (16:0) -> phosphate + 1-monoglyceride (16:0)  (vacuolar membrane)
   Genes: DPP1 [YDR284C]

542. lysoPA phosphatase (16:1), vacuolar membrane (r_3245), EC 3.1.3.4, 3.1.3.81
   H2O + 1-acyl-sn-glycerol 3-phosphate (16:1) -> phosphate + 1-monoglyceride (16:1)  (vacuolar membrane)
   Genes: DPP1 [YDR284C]

543. lysoPA phosphatase (18:0), vacuolar membrane (r_3246), EC 3.1.3.4, 3.1.3.81
   H2O + 1-acyl-sn-glycerol 3-phosphate (18:0) -> phosphate + 1-monoglyceride (18:0)  (vacuolar membrane)
   Genes: DPP1 [YDR284C]

544. lysoPA phosphatase (18:1), vacuolar membrane (r_3247), EC 3.1.3.4, 3.1.3.81
   H2O + 1-acyl-sn-glycerol 3-phosphate (18:1) -> phosphate + 1-monoglyceride (18:1)  (vacuolar membrane)
   Genes: DPP1 [YDR284C]

545. TAG lipase (1-16:0, 2-16:1, 3-16:0), lipid particle (r_3264), EC 3.1.1.-, 3.1.1.3
   triglyceride (1-16:0, 2-16:1, 3-16:0) + H2O -> H+ + palmitate + diglyceride (1-16:0, 2-16:1)  (lipid particle)
   Genes: LDH1 [YBR204C] or TGL4 [YKR089C] or TGL3 [YMR313C] or TGL5 [YOR081C] or ATG15 [YCR068W]

546. TAG lipase (1-16:0, 2-16:1, 3-16:1), lipid particle (r_3265), EC 3.1.1.-, 3.1.1.3
   triglyceride (1-16:0, 2-16:1, 3-16:1) + H2O -> H+ + palmitoleate + diglyceride (1-16:0, 2-16:1)  (lipid particle)
   Genes: LDH1 [YBR204C] or TGL4 [YKR089C] or TGL3 [YMR313C] or TGL5 [YOR081C]

547. TAG lipase (1-16:0, 2-16:1, 3-18:0), lipid particle (r_3266), EC 3.1.1.-, 3.1.1.3
   triglyceride (1-16:0, 2-16:1, 3-18:0) + H2O -> H+ + stearate + diglyceride (1-16:0, 2-16:1)  (lipid particle)
   Genes: LDH1 [YBR204C] or TGL4 [YKR089C] or TGL3 [YMR313C] or TGL5 [YOR081C]

548. TAG lipase (1-16:0, 2-16:1, 3-18:1), lipid particle (r_3267), EC 3.1.1.-, 3.1.1.3
   triglyceride (1-16:0, 2-16:1, 3-18:1) + H2O -> H+ + oleate + diglyceride (1-16:0, 2-16:1)  (lipid particle)
   Genes: LDH1 [YBR204C] or TGL4 [YKR089C] or TGL3 [YMR313C] or TGL5 [YOR081C]

549. TAG lipase (1-16:1, 2-16:1, 3-16:0), lipid particle (r_3268), EC 3.1.1.-, 3.1.1.3
   triglyceride (1-16:1, 2-16:1, 3-16:0) + H2O -> H+ + palmitate + diglyceride (1-16:1, 2-16:1)  (lipid particle)
   Genes: LDH1 [YBR204C] or TGL4 [YKR089C] or TGL3 [YMR313C] or TGL5 [YOR081C]

550. TAG lipase (1-16:1, 2-16:1, 3-16:1), lipid particle (r_3269), EC 3.1.1.-, 3.1.1.3
   triglyceride (1-16:1, 2-16:1, 3-16:1) + H2O -> H+ + palmitoleate + diglyceride (1-16:1, 2-16:1)  (lipid particle)
   Genes: LDH1 [YBR204C] or TGL4 [YKR089C] or TGL3 [YMR313C] or TGL5 [YOR081C]

551. TAG lipase (1-16:1, 2-16:1, 3-18:0), lipid particle (r_3270), EC 3.1.1.-, 3.1.1.3
   triglyceride (1-16:1, 2-16:1, 3-18:0) + H2O -> H+ + stearate + diglyceride (1-16:1, 2-16:1)  (lipid particle)
   Genes: LDH1 [YBR204C] or TGL4 [YKR089C] or TGL3 [YMR313C] or TGL5 [YOR081C]

552. TAG lipase (1-16:1, 2-16:1, 3-18:1), lipid particle (r_3271), EC 3.1.1.-, 3.1.1.3
   triglyceride (1-16:1, 2-16:1, 3-18:1) + H2O -> H+ + oleate + diglyceride (1-16:1, 2-16:1)  (lipid particle)
   Genes: LDH1 [YBR204C] or TGL4 [YKR089C] or TGL3 [YMR313C] or TGL5 [YOR081C]

553. TAG lipase (1-18:0, 2-16:1, 3-16:0), lipid particle (r_3272), EC 3.1.1.-, 3.1.1.3
   triglyceride (1-18:0, 2-16:1, 3-16:0) + H2O -> H+ + palmitate + diglyceride (1-18:0, 2-16:1)  (lipid particle)
   Genes: LDH1 [YBR204C] or TGL4 [YKR089C] or TGL3 [YMR313C] or TGL5 [YOR081C]

554. TAG lipase (1-18:0, 2-16:1, 3-16:1), lipid particle (r_3273), EC 3.1.1.-, 3.1.1.3
   triglyceride (1-18:0, 2-16:1, 3-16:1) + H2O -> H+ + palmitoleate + diglyceride (1-18:0, 2-16:1)  (lipid particle)
   Genes: LDH1 [YBR204C] or TGL4 [YKR089C] or TGL3 [YMR313C] or TGL5 [YOR081C]

555. TAG lipase (1-18:0, 2-16:1, 3-18:0), lipid particle (r_3274), EC 3.1.1.-, 3.1.1.3
   triglyceride (1-18:0, 2-16:1, 3-18:0) + H2O -> H+ + stearate + diglyceride (1-18:0, 2-16:1)  (lipid particle)
   Genes: LDH1 [YBR204C] or TGL4 [YKR089C] or TGL3 [YMR313C] or TGL5 [YOR081C]

556. TAG lipase (1-18:0, 2-16:1, 3-18:1), lipid particle (r_3275), EC 3.1.1.-, 3.1.1.3
   triglyceride (1-18:0, 2-16:1, 3-18:1) + H2O -> H+ + oleate + diglyceride (1-18:0, 2-16:1)  (lipid particle)
   Genes: LDH1 [YBR204C] or TGL4 [YKR089C] or TGL3 [YMR313C] or TGL5 [YOR081C]

557. TAG lipase (1-18:1, 2-16:1, 3-16:0), lipid particle (r_3276), EC 3.1.1.-, 3.1.1.3
   triglyceride (1-18:1, 2-16:1, 3-16:0) + H2O -> H+ + palmitate + diglyceride (1-18:1, 2-16:1)  (lipid particle)
   Genes: LDH1 [YBR204C] or TGL4 [YKR089C] or TGL3 [YMR313C] or TGL5 [YOR081C]

558. TAG lipase (1-18:1, 2-16:1, 3-16:1), lipid particle (r_3277), EC 3.1.1.-, 3.1.1.3
   triglyceride (1-18:1, 2-16:1, 3-16:1) + H2O -> H+ + palmitoleate + diglyceride (1-18:1, 2-16:1)  (lipid particle)
   Genes: LDH1 [YBR204C] or TGL4 [YKR089C] or TGL3 [YMR313C] or TGL5 [YOR081C]

559. TAG lipase (1-18:1, 2-16:1, 3-18:0), lipid particle (r_3278), EC 3.1.1.-, 3.1.1.3
   triglyceride (1-18:1, 2-16:1, 3-18:0) + H2O -> H+ + stearate + diglyceride (1-18:1, 2-16:1)  (lipid particle)
   Genes: LDH1 [YBR204C] or TGL4 [YKR089C] or TGL3 [YMR313C] or TGL5 [YOR081C]

560. TAG lipase (1-18:1, 2-16:1, 3-18:1), lipid particle (r_3279), EC 3.1.1.-, 3.1.1.3
   triglyceride (1-18:1, 2-16:1, 3-18:1) + H2O -> H+ + oleate + diglyceride (1-18:1, 2-16:1)  (lipid particle)
   Genes: LDH1 [YBR204C] or TGL4 [YKR089C] or TGL3 [YMR313C] or TGL5 [YOR081C]

561. TAG lipase (1-16:0, 2-18:1, 3-16:0), lipid particle (r_3280), EC 3.1.1.-, 3.1.1.3
   triglyceride (1-16:0, 2-18:1, 3-16:0) + H2O -> H+ + palmitate + diglyceride (1-16:0, 2-18:1)  (lipid particle)
   Genes: LDH1 [YBR204C] or TGL4 [YKR089C] or TGL3 [YMR313C] or TGL5 [YOR081C]

562. TAG lipase (1-16:0, 2-18:1, 3-16:1), lipid particle (r_3281), EC 3.1.1.-, 3.1.1.3
   triglyceride (1-16:0, 2-18:1, 3-16:1) + H2O -> H+ + palmitoleate + diglyceride (1-16:0, 2-18:1)  (lipid particle)
   Genes: LDH1 [YBR204C] or TGL4 [YKR089C] or TGL3 [YMR313C] or TGL5 [YOR081C]

563. TAG lipase (1-16:0, 2-18:1, 3-18:0), lipid particle (r_3282), EC 3.1.1.-, 3.1.1.3
   triglyceride (1-16:0, 2-18:1, 3-18:0) + H2O -> H+ + stearate + diglyceride (1-16:0, 2-18:1)  (lipid particle)
   Genes: LDH1 [YBR204C] or TGL4 [YKR089C] or TGL3 [YMR313C] or TGL5 [YOR081C]

564. TAG lipase (1-16:0, 2-18:1, 3-18:1), lipid particle (r_3283), EC 3.1.1.-, 3.1.1.3
   triglyceride (1-16:0, 2-18:1, 3-18:1) + H2O -> H+ + oleate + diglyceride (1-16:0, 2-18:1)  (lipid particle)
   Genes: LDH1 [YBR204C] or TGL4 [YKR089C] or TGL3 [YMR313C] or TGL5 [YOR081C]

565. TAG lipase (1-16:1, 2-18:1, 3-16:0), lipid particle (r_3284), EC 3.1.1.-, 3.1.1.3
   triglyceride (1-16:1, 2-18:1, 3-16:0) + H2O -> H+ + palmitate + diglyceride (1-16:1, 2-18:1)  (lipid particle)
   Genes: LDH1 [YBR204C] or TGL4 [YKR089C] or TGL3 [YMR313C] or TGL5 [YOR081C]

566. TAG lipase (1-16:1, 2-18:1, 3-16:1), lipid particle (r_3285), EC 3.1.1.-, 3.1.1.3
   triglyceride (1-16:1, 2-18:1, 3-16:1) + H2O -> H+ + palmitoleate + diglyceride (1-16:1, 2-18:1)  (lipid particle)
   Genes: LDH1 [YBR204C] or TGL4 [YKR089C] or TGL3 [YMR313C] or TGL5 [YOR081C]

567. TAG lipase (1-16:1, 2-18:1, 3-18:0), lipid particle (r_3286), EC 3.1.1.-, 3.1.1.3
   triglyceride (1-16:1, 2-18:1, 3-18:0) + H2O -> H+ + stearate + diglyceride (1-16:1, 2-18:1)  (lipid particle)
   Genes: LDH1 [YBR204C] or TGL4 [YKR089C] or TGL3 [YMR313C] or TGL5 [YOR081C]

568. TAG lipase (1-16:1, 2-18:1, 3-18:1), lipid particle (r_3287), EC 3.1.1.-, 3.1.1.3
   triglyceride (1-16:1, 2-18:1, 3-18:1) + H2O -> H+ + oleate + diglyceride (1-16:1, 2-18:1)  (lipid particle)
   Genes: LDH1 [YBR204C] or TGL4 [YKR089C] or TGL3 [YMR313C] or TGL5 [YOR081C]

569. TAG lipase (1-18:0, 2-18:1, 3-16:0), lipid particle (r_3288), EC 3.1.1.-, 3.1.1.3
   triglyceride (1-18:0, 2-18:1, 3-16:0) + H2O -> H+ + palmitate + diglyceride (1-18:0, 2-18:1)  (lipid particle)
   Genes: LDH1 [YBR204C] or TGL4 [YKR089C] or TGL3 [YMR313C] or TGL5 [YOR081C]

570. TAG lipase (1-18:0, 2-18:1, 3-16:1), lipid particle (r_3289), EC 3.1.1.-, 3.1.1.3
   triglyceride (1-18:0, 2-18:1, 3-16:1) + H2O -> H+ + palmitoleate + diglyceride (1-18:0, 2-18:1)  (lipid particle)
   Genes: LDH1 [YBR204C] or TGL4 [YKR089C] or TGL3 [YMR313C] or TGL5 [YOR081C]

571. TAG lipase (1-18:0, 2-18:1, 3-18:0), lipid particle (r_3290), EC 3.1.1.-, 3.1.1.3
   triglyceride (1-18:0, 2-18:1, 3-18:0) + H2O -> H+ + stearate + diglyceride (1-18:0, 2-18:1)  (lipid particle)
   Genes: LDH1 [YBR204C] or TGL4 [YKR089C] or TGL3 [YMR313C] or TGL5 [YOR081C]

572. TAG lipase (1-18:0, 2-18:1, 3-18:1), lipid particle (r_3291), EC 3.1.1.-, 3.1.1.3
   triglyceride (1-18:0, 2-18:1, 3-18:1) + H2O -> H+ + oleate + diglyceride (1-18:0, 2-18:1)  (lipid particle)
   Genes: LDH1 [YBR204C] or TGL4 [YKR089C] or TGL3 [YMR313C] or TGL5 [YOR081C]

573. TAG lipase (1-18:1, 2-18:1, 3-16:0), lipid particle (r_3292), EC 3.1.1.-, 3.1.1.3
   triglyceride (1-18:1, 2-18:1, 3-16:0) + H2O -> H+ + palmitate + diglyceride (1-18:1, 2-18:1)  (lipid particle)
   Genes: LDH1 [YBR204C] or TGL4 [YKR089C] or TGL3 [YMR313C] or TGL5 [YOR081C]

574. TAG lipase (1-18:1, 2-18:1, 3-16:1), lipid particle (r_3293), EC 3.1.1.-, 3.1.1.3
   triglyceride (1-18:1, 2-18:1, 3-16:1) + H2O -> H+ + palmitoleate + diglyceride (1-18:1, 2-18:1)  (lipid particle)
   Genes: LDH1 [YBR204C] or TGL4 [YKR089C] or TGL3 [YMR313C] or TGL5 [YOR081C]

575. TAG lipase (1-18:1, 2-18:1, 3-18:0), lipid particle (r_3294), EC 3.1.1.-, 3.1.1.3
   triglyceride (1-18:1, 2-18:1, 3-18:0) + H2O -> H+ + stearate + diglyceride (1-18:1, 2-18:1)  (lipid particle)
   Genes: LDH1 [YBR204C] or TGL4 [YKR089C] or TGL3 [YMR313C] or TGL5 [YOR081C]

576. TAG lipase (1-18:1, 2-18:1, 3-18:1), lipid particle (r_3295), EC 3.1.1.-, 3.1.1.3
   triglyceride (1-18:1, 2-18:1, 3-18:1) + H2O -> H+ + oleate + diglyceride (1-18:1, 2-18:1)  (lipid particle)
   Genes: LDH1 [YBR204C] or TGL4 [YKR089C] or TGL3 [YMR313C] or TGL5 [YOR081C]

577. PC phospholipase A2 (1-16:0, 2-16:1), lipid particle (r_3316), EC 3.1.1.3
   H2O + phosphatidylcholine (1-16:0, 2-16:1) -> H+ + palmitoleate + 1-acylglycerophosphocholine (16:0)  (lipid particle)
   Genes: TGL4 [YKR089C]

578. PC phospholipase A2 (1-16:1, 2-16:1), lipid particle (r_3317), EC 3.1.1.3
   H2O + phosphatidylcholine (1-16:1, 2-16:1) -> H+ + palmitoleate + 1-acylglycerophosphocholine (16:1)  (lipid particle)
   Genes: TGL4 [YKR089C]

579. PC phospholipase A2 (1-18:0, 2-16:1), lipid particle (r_3318), EC 3.1.1.3
   H2O + phosphatidylcholine (1-18:0, 2-16:1) -> H+ + palmitoleate + 1-acylglycerophosphocholine (18:0)  (lipid particle)
   Genes: TGL4 [YKR089C]

580. PC phospholipase A2 (1-18:1, 2-16:1), lipid particle (r_3319), EC 3.1.1.3
   H2O + phosphatidylcholine (1-18:1, 2-16:1) -> H+ + palmitoleate + 1-acylglycerophosphocholine (18:1)  (lipid particle)
   Genes: TGL4 [YKR089C]

581. PC phospholipase A2 (1-16:0, 2-18:1), lipid particle (r_3320), EC 3.1.1.3
   H2O + phosphatidylcholine (1-16:0, 2-18:1) -> H+ + oleate + 1-acylglycerophosphocholine (16:0)  (lipid particle)
   Genes: TGL4 [YKR089C]

582. PC phospholipase A2 (1-16:1, 2-18:1), lipid particle (r_3321), EC 3.1.1.3
   H2O + phosphatidylcholine (1-16:1, 2-18:1) -> H+ + oleate + 1-acylglycerophosphocholine (16:1)  (lipid particle)
   Genes: TGL4 [YKR089C]

583. PC phospholipase A2 (1-18:0, 2-18:1), lipid particle (r_3322), EC 3.1.1.3
   H2O + phosphatidylcholine (1-18:0, 2-18:1) -> H+ + oleate + 1-acylglycerophosphocholine (18:0)  (lipid particle)
   Genes: TGL4 [YKR089C]

584. PC phospholipase A2 (1-18:1, 2-18:1), lipid particle (r_3323), EC 3.1.1.3
   H2O + phosphatidylcholine (1-18:1, 2-18:1) -> H+ + oleate + 1-acylglycerophosphocholine (18:1)  (lipid particle)
   Genes: TGL4 [YKR089C]

585. PE phospholipase A2 (1-16:0, 2-16:1), lipid particle (r_3324), EC 3.1.1.3
   H2O + phosphatidylethanolamine (1-16:0, 2-16:1) -> H+ + palmitoleate + 1-acylglycerophosphoethanolamine (16:0)  (lipid particle)
   Genes: TGL4 [YKR089C]

586. PE phospholipase A2 (1-16:1, 2-16:1), lipid particle (r_3325), EC 3.1.1.3
   H2O + phosphatidylethanolamine (1-16:1, 2-16:1) -> H+ + palmitoleate + 1-acylglycerophosphoethanolamine (16:1)  (lipid particle)
   Genes: TGL4 [YKR089C]

587. PE phospholipase A2 (1-18:0, 2-16:1), lipid particle (r_3326), EC 3.1.1.3
   H2O + phosphatidylethanolamine (1-18:0, 2-16:1) -> H+ + palmitoleate + 1-acylglycerophosphoethanolamine (18:0)  (lipid particle)
   Genes: TGL4 [YKR089C]

588. PE phospholipase A2 (1-18:1, 2-16:1), lipid particle (r_3327), EC 3.1.1.3
   H2O + phosphatidylethanolamine (1-18:1, 2-16:1) -> H+ + palmitoleate + 1-acylglycerophosphoethanolamine (18:1)  (lipid particle)
   Genes: TGL4 [YKR089C]

589. PE phospholipase A2 (1-16:0, 2-18:1), lipid particle (r_3328), EC 3.1.1.3
   H2O + phosphatidylethanolamine (1-16:0, 2-18:1) -> H+ + oleate + 1-acylglycerophosphoethanolamine (16:0)  (lipid particle)
   Genes: TGL4 [YKR089C]

590. PE phospholipase A2 (1-16:1, 2-18:1), lipid particle (r_3329), EC 3.1.1.3
   H2O + phosphatidylethanolamine (1-16:1, 2-18:1) -> H+ + oleate + 1-acylglycerophosphoethanolamine (16:1)  (lipid particle)
   Genes: TGL4 [YKR089C]

591. PE phospholipase A2 (1-18:0, 2-18:1), lipid particle (r_3330), EC 3.1.1.3
   H2O + phosphatidylethanolamine (1-18:0, 2-18:1) -> H+ + oleate + 1-acylglycerophosphoethanolamine (18:0)  (lipid particle)
   Genes: TGL4 [YKR089C]

592. PE phospholipase A2 (1-18:1, 2-18:1), lipid particle (r_3331), EC 3.1.1.3
   H2O + phosphatidylethanolamine (1-18:1, 2-18:1) -> H+ + oleate + 1-acylglycerophosphoethanolamine (18:1)  (lipid particle)
   Genes: TGL4 [YKR089C]

593. raffinose invertase (r_4042), EC 5.3.1.16
   raffinose -> D-fructose + melibiose  (extracellular)
   Genes: HIS6 [YIL020C]

594. asparagine synthase (glutamine-hydrolysing) (r_0211), EC 6.3.5.4
   ATP + H2O + L-aspartate + L-glutamine -> AMP + diphosphate + H+ + L-asparagine + L-glutamate  (cytoplasm)
   Genes: ASN2 [YGR124W] or ASN1 [YPR145W]

595. L-asparaginase (r_0679), EC 3.5.1.1
   H2O + L-asparagine -> ammonium + L-aspartate  (cytoplasm)
   Genes: ASP1 [YDR321W]

596. aspartate kinase (r_0215), EC 2.7.2.4
   ATP + L-aspartate -> 4-phospho-L-aspartate + ADP  (cytoplasm)
   Genes: HOM3 [YER052C]

597. aspartate-semialdehyde dehydrogenase (r_0219), EC 1.2.1.11
   4-phospho-L-aspartate + H+ + NADPH -> L-aspartate 4-semialdehyde + NADP(+) + phosphate  (cytoplasm)
   Genes: HOM2 [YDR158W]

598. homoserine dehydrogenase (NADH) (r_0546), EC 1.1.1.3
   H+ + L-aspartate 4-semialdehyde + NADH -> L-homoserine + NAD  (cytoplasm)
   Genes: HOM6 [YJR139C]

599. homoserine kinase (r_0548), EC 2.7.1.39
   ATP + L-homoserine -> ADP + H+ + O-phospho-L-homoserine  (cytoplasm)
   Genes: THR1 [YHR025W]

600. threonine synthase (r_1041), EC 4.2.3.1
   H2O + O-phospho-L-homoserine -> L-threonine + phosphate  (cytoplasm)
   Genes: THR4 [YCR053W]

601. L-threonine deaminase (r_0692), EC 4.3.1.17, 4.3.1.19
   L-threonine -> 2-oxobutanoate + ammonium  (cytoplasm)
   Genes: CHA1 [YCL064C]

602. threonine aldolase (r_1040), EC 4.1.2.48
   L-threonine -> acetaldehyde + L-glycine  (cytoplasm)
   Genes: GLY1 [YEL046C]

603. homoserine dehydrogenase (NADP) (r_0547), EC 1.1.1.3
   H+ + L-aspartate 4-semialdehyde + NADPH -> L-homoserine + NADP(+)  (cytoplasm)
   Genes: HOM6 [YJR139C]

604. glycerol-3-phosphate dehydrogenase (fad) (r_0490), EC 1.1.5.3
   FAD + glycerol 3-phosphate -> dihydroxyacetone phosphate + FADH2  (mitochondrion)
   Genes: GUT2 [YIL155C]

605. glycerol-3-phosphate dehydrogenase (NAD) (r_0492), EC 1.1.1.8
   dihydroxyacetone phosphate + H+ + NADH -> glycerol 3-phosphate + NAD  (mitochondrion)
   Genes: GPD2 [YOL059W]